A KEGG organism pathway
Organism: Heliorestis convoluta (Prokaryotes > Bacteria > Clostridia > Heliorestis) (part 5 of 5)
Genes are placed on KEGG's reference pathway by orthology. The organism may not use every step.

[Further reactions]
- UDP-N-acetylmuramoyl-L-alanyl-D-glutamyl-6-carboxy-L-lysyl-D-alanyl-D-alanine <=> Undecaprenyl-diphospho-N-acetylmuramoyl-L-alanyl-D-glutamyl-meso-2,6-diaminopimeloyl-D-alanyl-D-alanine. UDP-N-acetylmuramoyl-L-alanyl-D-glutamyl-6-carboxy-L-lysyl-D-alanyl-D-alanine + di-trans,poly-cis-Undecaprenyl phosphate <=> UMP + Undecaprenyl-diphospho-N-acetylmuramoyl-L-alanyl-D-glutamyl-meso-2,6-diaminopimeloyl-D-alanyl-D-alanine (R05630, EC 2.7.8.13). Catalysed by phospho-N-acetylmuramoyl-pentapeptide-transferase: mraY (FTV88_1752).
- Undecaprenyl-diphospho-N-acetylmuramoyl-L-alanyl-D-glutamyl-meso-2,6-diaminopimeloyl-D-alanyl-D-alanine <=> Undecaprenyl-diphospho-N-acetylmuramoyl-(N-acetylglucosamine)-L-alanyl-D-glutamyl-meso-2,6-diaminopimeloyl-D-alanyl-D-alanine. Undecaprenyl-diphospho-N-acetylmuramoyl-L-alanyl-D-glutamyl-meso-2,6-diaminopimeloyl-D-alanyl-D-alanine + UDP-N-acetyl-alpha-D-glucosamine <=> Undecaprenyl-diphospho-N-acetylmuramoyl-(N-acetylglucosamine)-L-alanyl-D-glutamyl-meso-2,6-diaminopimeloyl-D-alanyl-D-alanine + UDP (R05032, EC 2.4.1.227). Catalysed by UDP-N-acetylglucosamine--N-acetylmuramyl-(pentapeptide) pyrophosphoryl-undecaprenol N-acetylglucosamine transferase: murG (FTV88_1755).
- D-Glucose + ADP-glucose <=> alpha,alpha-Trehalose. ADP-glucose + D-Glucose <=> alpha,alpha-Trehalose + ADP (R08946, EC 2.4.1.245). Catalysed by trehalose synthase: FTV88_2431.
- UDP-glucose <=> alpha,alpha'-Trehalose 6-phosphate. UDP-glucose + alpha-D-Glucose 6-phosphate <=> UDP + alpha,alpha'-Trehalose 6-phosphate (R02737, EC 2.4.1.15). Catalysed by trehalose 6-phosphate synthase/phosphatase: FTV88_2429.
- alpha,alpha'-Trehalose 6-phosphate <=> alpha,alpha-Trehalose. alpha,alpha'-Trehalose 6-phosphate + H2O <=> alpha,alpha-Trehalose + Orthophosphate (R02778, EC 3.1.3.12). Catalysed by trehalose 6-phosphate phosphatase: otsB (FTV88_2430); trehalose 6-phosphate synthase/phosphatase: FTV88_2429.
- UDP-glucose <=> alpha,alpha-Trehalose. UDP-glucose + D-Glucose <=> alpha,alpha-Trehalose + UDP (R11306, EC 2.4.1.245). Catalysed by trehalose synthase: FTV88_2431.
- O-Succinyl-L-homoserine <=> 2-Oxobutanoate. O-Succinyl-L-homoserine + H2O <=> 2-Oxobutanoate + Succinate + Ammonia (R00999, EC 2.5.1.48). Catalysed by cystathionine gamma-synthase: FTV88_3052.
- O-Succinyl-L-homoserine <=> L-Homocysteine. O-Succinyl-L-homoserine + Hydrogen sulfide <=> L-Homocysteine + Succinate (R01288, EC 2.5.1.48). Catalysed by cystathionine gamma-synthase: FTV88_3052.
- 3-Hydroxyanthranilate <=> Cinnavalininate. 2 3-Hydroxyanthranilate + 4 Oxygen <=> Cinnavalininate + 2 Superoxide + 2 Hydrogen peroxide + 2 H+ (R02670, EC 1.11.1.21). Catalysed by catalase-peroxidase: katG.
- Nicotinate D-ribonucleotide <=> Nicotinate D-ribonucleoside. Nicotinate D-ribonucleotide + H2O <=> Nicotinate D-ribonucleoside + Orthophosphate (R03346, EC 3.1.3.5). Catalysed by 5'/3'-nucleotidase: surE.
- NAD+ <=> NADP+. ATP + NAD+ <=> ADP + NADP+ (R00104, EC 2.7.1.23). Catalysed by NAD+ kinase: nadF (FTV88_0359).
- NAD+ <=> Nicotinamide. NAD+ + Histone N6-acetyl-L-lysine + H2O <=> Nicotinamide + Histone-L-lysine + O-Acetyl-ADP-ribose + H+ (R10633, EC 2.3.1.286). Catalysed by NAD-dependent protein deacetylase/lipoamidase: FTV88_1404.
- NAD+ <=> Nicotinamide. NAD+ + Protein N6-acetyl-L-lysine + H2O <=> Nicotinamide + Protein lysine + O-Acetyl-ADP-ribose + H+ (R10634, EC 2.3.1.286). Catalysed by NAD-dependent protein deacetylase/lipoamidase: FTV88_1404.
- dGDP <=> dGTP. dGTP + Pyruvate <=> dGDP + Phosphoenolpyruvate (R01858, EC 2.7.1.40). Catalysed by pyruvate kinase: FTV88_0483, FTV88_2573, FTV88_3363.
- dGDP <=> dGMP. ATP + dGMP <=> ADP + dGDP (R02090, EC 2.7.4.8). Catalysed by guanylate kinase: gmk.
- dCDP <=> dCMP. ATP + dCMP <=> ADP + dCDP (R01665, EC 2.7.4.25). Catalysed by CMP/dCMP kinase: cmk.
- L-Alanine <=> D-Alanine (R00401, EC 5.1.1.1). Catalysed by alanine racemase: FTV88_0927, FTV88_3035.
- Formate <=> CO2. Formate + NAD+ <=> H+ + CO2 + NADH (R00519, EC 1.17.1.9). Catalysed by formate dehydrogenase major subunit: FTV88_0554, FTV88_2304, FTV88_2305; formate dehydrogenase iron-sulfur subunit: FTV88_0553, FTV88_2303, FTV88_3016; formate dehydrogenase subunit gamma: FTV88_0552, FTV88_2302, FTV88_3017.
- Formate <=> CO2. Formate + Coenzyme F420 <=> CO2 + Reduced coenzyme F420 (R10797, EC 1.17.98.3). Catalysed by formate dehydrogenase (coenzyme F420) beta subunit: FTV88_1706.
- Indole <=> L-Tryptophan. L-Serine + Indole <=> L-Tryptophan + H2O (R00674, EC 4.2.1.20). Catalysed by tryptophan synthase alpha chain: trpA; tryptophan synthase beta chain: FTV88_1629; tryptophan synthase beta chain: FTV88_2943.
- Pyridoxamine phosphate <=> Pyridoxamine. ATP + Pyridoxamine <=> ADP + Pyridoxamine phosphate (R02493, EC 2.7.1.35). Catalysed by pyridoxine kinase: FTV88_1893.
- O-Phospho-L-serine <=> L-Cysteine. O-Phospho-L-serine + Hydrogen sulfide <=> L-Cysteine + Orthophosphate (R07274, EC 2.5.1.47). Catalysed by cysteine synthase: cysK.
- Thymine <=> Thymidine. Thymidine + Orthophosphate <=> Thymine + 2-Deoxy-D-ribose 1-phosphate (R01570, EC 2.4.2.2). Catalysed by pyrimidine-nucleoside phosphorylase: pdp.
- dTTP <=> dTMP. dTTP + H2O <=> dTMP + Diphosphate (R11323, EC 3.6.1.-). Catalysed by nucleoside triphosphate pyrophosphatase: FTV88_1117.
- Thymidine <=> dTMP. dTMP + H2O <=> Thymidine + Orthophosphate (R01569, EC 3.1.3.5). Catalysed by 5'/3'-nucleotidase: surE.
- 7,8-Diaminononanoate <=> 8-Amino-7-(carboxyamino)nonanoate. 7,8-Diaminononanoate + CO2 <=> 8-Amino-7-(carboxyamino)nonanoate (R12933, EC 6.3.3.3). Catalysed by dethiobiotin synthetase: bioD.
- Biotin <=> Biotinyl-5'-AMP. ATP + Biotin <=> Diphosphate + Biotinyl-5'-AMP (R01074, EC 6.3.4.15). Catalysed by BirA family transcriptional regulator, biotin operon repressor / biotin---[acetyl-CoA-carboxylase] ligase: birA (FTV88_2667).
- Biotinyl-5'-AMP <=> Holo-[carboxylase]. Biotinyl-5'-AMP + Apo-[carboxylase] <=> AMP + Holo-[carboxylase] (R05145, EC 6.3.4.15). Catalysed by BirA family transcriptional regulator, biotin operon repressor / biotin---[acetyl-CoA-carboxylase] ligase: birA.
- HCO3- <=> CO2. HCO3- + H+ <=> CO2 + H2O (R10092, EC 4.2.1.1). Catalysed by carbonic anhydrase: FTV88_2210, FTV88_2500.
- alpha-Maltose 1-phosphate <=> Amylose. alpha-Maltose 1-phosphate + Amylose(n) <=> Orthophosphate + Amylose(n+2) (R09994, EC 2.4.99.16). Catalysed by starch synthase (maltosyl-transferring): amyA (FTV88_0032).
- Maltose <=> D-Glucose. Amylose + n D-Glucose <=> n Maltose (R05196, EC 2.4.1.25). Catalysed by 4-alpha-glucanotransferase: malQ.
- S-Adenosyl-L-homocysteine <=> S-Inosyl-L-homocysteine. S-Adenosyl-L-homocysteine + H2O <=> S-Inosyl-L-homocysteine + Ammonia (R00193, EC 3.5.4.28). Catalysed by 5-methylthioadenosine/S-adenosylhomocysteine deaminase: FTV88_2030.
- Reduced FMN <=> Prenylated FMNH2. Dimethylallyl phosphate + Reduced FMN <=> Prenylated FMNH2 + Orthophosphate (R11225, EC 2.5.1.129). Catalysed by flavin prenyltransferase: ubiX.
- Molybdoenzyme molybdenum cofactor <=> Guanylyl molybdenum cofactor. Molybdoenzyme molybdenum cofactor + GTP <=> Guanylyl molybdenum cofactor + Diphosphate (R11581, EC 2.7.7.77). Catalysed by molybdenum cofactor guanylyltransferase: mobA (FTV88_1698).
- 5-Oxoproline <=> L-Glutamate. ATP + 5-Oxoproline + 2 H2O <=> ADP + Orthophosphate + L-Glutamate (R00251, EC 3.5.2.9). Catalysed by 5-oxoprolinase (ATP-hydrolysing) subunit A: pxpA (FTV88_2438).
- Propanoate <=> Propanoyl-CoA. ATP + Propanoate + CoA <=> AMP + Diphosphate + Propanoyl-CoA (R00925, EC 6.2.1.1). Catalysed by acetyl-CoA synthetase: acsA, acs.
- Propanoate <=> Propanoyl phosphate. ATP + Propanoate <=> ADP + Propanoyl phosphate (R01353, EC 2.7.2.1). Catalysed by acetate kinase: ackA.
- D-Tagatose 6-phosphate <=> D-Tagatose 1,6-bisphosphate. D-Tagatose 6-phosphate + ATP <=> D-Tagatose 1,6-bisphosphate + ADP (R03236, EC 2.7.1.11, 2.7.1.144). Catalysed by 6-phosphofructokinase 1: FTV88_0485; tagatose 6-phosphate kinase: FTV88_0058; ATP-dependent phosphofructokinase / diphosphate-dependent phosphofructokinase: FTV88_0970.
- D-Tagatose 1,6-bisphosphate <=> D-Glyceraldehyde 3-phosphate. D-Tagatose 1,6-bisphosphate <=> Glycerone phosphate + D-Glyceraldehyde 3-phosphate (R01069, EC 4.1.2.40). Catalysed by tagatose 1,6-diphosphate aldolase GatY/KbaY: FTV88_0057.
- D-Tagatose 6-phosphate <=> D-Tagatose 1,6-bisphosphate. CTP + D-Tagatose 6-phosphate <=> CDP + D-Tagatose 1,6-bisphosphate (R03237, EC 2.7.1.11). Catalysed by 6-phosphofructokinase 1: FTV88_0485.
- D-Tagatose 6-phosphate <=> D-Tagatose 1,6-bisphosphate. UTP + D-Tagatose 6-phosphate <=> UDP + D-Tagatose 1,6-bisphosphate (R03238, EC 2.7.1.11). Catalysed by 6-phosphofructokinase 1: FTV88_0485.
- D-Tagatose 6-phosphate <=> D-Tagatose 1,6-bisphosphate. ITP + D-Tagatose 6-phosphate <=> IDP + D-Tagatose 1,6-bisphosphate (R03239, EC 2.7.1.11). Catalysed by 6-phosphofructokinase 1: FTV88_0485.
- Glycerone <=> Glycerol. Glycerol + NAD+ <=> Glycerone + NADH + H+ (R01034, EC 1.1.1.6). Catalysed by glycerol dehydrogenase: dhaD (FTV88_3378).
- Putrescine <=> 4-Aminobutyraldehyde. Putrescine + 2-Oxoglutarate <=> 4-Aminobutyraldehyde + L-Glutamate (R01155, EC 2.6.1.82). Catalysed by putrescine aminotransferase: FTV88_1654.
- 3,4-Dihydroxymandelaldehyde <=> 3,4-Dihydroxyphenylethyleneglycol. 3,4-Dihydroxyphenylethyleneglycol + NAD+ <=> 3,4-Dihydroxymandelaldehyde + NADH + H+ (R04880, EC 1.1.1.1). Catalysed by acetaldehyde dehydrogenase / alcohol dehydrogenase: FTV88_1494; alcohol dehydrogenase: FTV88_2264.
- 3'-Phosphoadenylyl sulfate <=> Adenylyl sulfate. 3'-Phosphoadenylyl sulfate + H2O <=> Adenylyl sulfate + Orthophosphate (R00508, EC 3.1.3.7). Catalysed by bifunctional oligoribonuclease and PAP phosphatase NrnA: nrnA (FTV88_2125).
- D-Tagatose <=> D-Tagatose 6-phosphate. ATP + D-Tagatose <=> ADP + D-Tagatose 6-phosphate (R02927, EC 2.7.1.101). Catalysed by tagatose kinase: FTV88_0056.
- sn-Glycerol 3-phosphate <=> Glycerone phosphate. sn-Glycerol 3-phosphate + NAD+ <=> Glycerone phosphate + NADH + H+ (R00842, EC 1.1.1.94). Catalysed by glycerol-3-phosphate dehydrogenase (NAD(P)+): FTV88_1686.
- sn-Glycerol 3-phosphate <=> Glycerone phosphate. sn-Glycerol 3-phosphate + NADP+ <=> Glycerone phosphate + NADPH + H+ (R00844, EC 1.1.1.94). Catalysed by glycerol-3-phosphate dehydrogenase (NAD(P)+): FTV88_1686.
- sn-Glycerol 3-phosphate <=> 1-Acyl-sn-glycerol 3-phosphate. Acyl phosphate + sn-Glycerol 3-phosphate <=> 1-Acyl-sn-glycerol 3-phosphate + Orthophosphate (R12241, EC 2.3.1.275). Catalysed by acyl phosphate:glycerol-3-phosphate acyltransferase: plsY (FTV88_1685), FTV88_2159.
- 1,2-Diacyl-sn-glycerol <=> Phosphatidate. ATP + 1,2-Diacyl-sn-glycerol <=> ADP + Phosphatidate (R02240, EC 2.7.1.107). Catalysed by diacylglycerol kinase (ATP): FTV88_1405.
- 1,2-Diacyl-sn-glycerol <=> 3-D-Glucosyl-1,2-diacylglycerol. UDP-glucose + 1,2-Diacyl-sn-glycerol <=> UDP + 3-D-Glucosyl-1,2-diacylglycerol (R02689, EC 2.4.1.315). Catalysed by processive 1,2-diacylglycerol beta-glucosyltransferase: FTV88_2115.
- 3-D-Glucosyl-1,2-diacylglycerol <=> Diglucosyldiacylglycerol. 3-D-Glucosyl-1,2-diacylglycerol + UDP-glucose <=> Diglucosyldiacylglycerol + UDP (R04377, EC 2.4.1.315). Catalysed by processive 1,2-diacylglycerol beta-glucosyltransferase: FTV88_2115.
- CDP-diacylglycerol <=> Phosphatidylglycerophosphate. CDP-diacylglycerol + sn-Glycerol 3-phosphate <=> CMP + Phosphatidylglycerophosphate (R01801, EC 2.7.8.5). Catalysed by CDP-diacylglycerol---glycerol-3-phosphate 3-phosphatidyltransferase: pgsA (FTV88_0744).
- Phosphatidylglycerophosphate <=> Phosphatidylglycerol. Phosphatidylglycerophosphate + H2O <=> Phosphatidylglycerol + Orthophosphate (R02029, EC 3.1.3.27). Catalysed by phosphatidylglycerophosphatase: yqeG (FTV88_0421).
- Cardiolipin <=> Phosphatidylglycerol. 2 Phosphatidylglycerol <=> Cardiolipin + Glycerol (R07390, EC 2.7.8.-). Catalysed by cardiolipin synthase A/B: cls (FTV88_2523).
- D-Glucose 6-phosphate <=> D-Glucose. ATP + D-Glucose <=> ADP + D-Glucose 6-phosphate (R00299, EC 2.7.1.2). Catalysed by glucokinase: FTV88_0034.
- D-Glucose 6-phosphate <=> D-Fructose 6-phosphate (R00771, EC 5.3.1.9). Catalysed by glucose-6-phosphate isomerase: pgi.
- Glutathione disulfide <=> Glutathione. Hydrogen peroxide + 2 Glutathione <=> Glutathione disulfide + 2 H2O (R00274, EC 1.11.1.9). Catalysed by glutathione peroxidase: gpx (FTV88_0275).
- Tetrathionate <=> Thiosulfate. Tetrathionate + 2 e- <=> 2 Thiosulfate (R10150). Catalysed by tetrathionate reductase subunit B: FTV88_3020.
- L-Fuculose 1-phosphate <=> Glycerone phosphate. L-Fuculose 1-phosphate <=> Glycerone phosphate + (S)-Lactaldehyde (R02262, EC 4.1.2.17). Catalysed by L-fuculose-phosphate aldolase: FTV88_3021.
- L-Asparagine <=> L-Aspartate. ATP + L-Aspartate + L-Glutamine + H2O <=> AMP + Diphosphate + L-Asparagine + L-Glutamate (R00578, EC 6.3.5.4). Catalysed by asparagine synthase (glutamine-hydrolysing): FTV88_1047, asnB (FTV88_3319).
- ITP <=> IMP. ITP + H2O <=> IMP + Diphosphate (R00720, EC 3.6.1.66). Catalysed by XTP/dITP diphosphohydrolase: rdgB.
- ITP <=> IDP. ATP + IDP <=> ADP + ITP (R00722, EC 2.7.4.6). Catalysed by nucleoside-diphosphate kinase: ndkB.
- Ethanol <=> Acetaldehyde. Ethanol + NAD+ <=> Acetaldehyde + NADH + H+ (R00754, EC 1.1.1.1). Catalysed by acetaldehyde dehydrogenase / alcohol dehydrogenase: FTV88_1494; alcohol dehydrogenase: FTV88_2264.
- Dolichyl phosphate D-mannose <=> GDP-mannose + Dolichyl phosphate. GDP-mannose + Dolichyl phosphate <=> GDP + Dolichyl phosphate D-mannose (R01009, EC 2.4.1.83). Catalysed by dolichol-phosphate mannosyltransferase: FTV88_3281.
- ADP-ribose <=> D-Ribose 5-phosphate. ADP-ribose + H2O <=> AMP + D-Ribose 5-phosphate (R01054, EC 3.6.1.13, 3.6.1.-). Catalysed by ADP-ribose diphosphatase: nudF (FTV88_0350).
- Butanal <=> Butanoyl-CoA. Butanal + CoA + NAD+ <=> Butanoyl-CoA + NADH + H+ (R01172, EC 1.2.1.10). Catalysed by acetaldehyde dehydrogenase / alcohol dehydrogenase: FTV88_1494.
- O-Acetyl-L-homoserine <=> L-Homocysteine. O-Acetyl-L-homoserine + Hydrogen sulfide <=> L-Homocysteine + Acetate (R01287, EC 2.5.1.49). Catalysed by O-acetylhomoserine (thiol)-lyase: FTV88_0495.
- 2-Oxosuccinamate <=> Oxaloacetate. 2-Oxosuccinamate + H2O <=> Oxaloacetate + Ammonia (R00348, EC 3.5.1.3). Catalysed by omega-amidase: FTV88_3210.
- Cob(I)alamin <=> Cobamide coenzyme. ATP + Cob(I)alamin <=> Triphosphate + Cobamide coenzyme (R01492, EC 2.5.1.17). Catalysed by cob(I)alamin adenosyltransferase: FTV88_2199, FTV88_3349.
- Deoxycytidine <=> dCMP. dCMP + H2O <=> Deoxycytidine + Orthophosphate (R01664, EC 3.1.3.5). Catalysed by 5'/3'-nucleotidase: surE.
- Butanoylphosphate <=> Butanoic acid. ATP + Butanoic acid <=> ADP + Butanoylphosphate (R01688, EC 2.7.2.7). Catalysed by butyrate kinase: buk (FTV88_1900).
- Butanoic acid <=> Butanoyl-CoA. ATP + Butanoic acid + CoA <=> AMP + Diphosphate + Butanoyl-CoA (R01176, EC 6.2.1.2). Catalysed by medium-chain acyl-CoA synthetase: FTV88_0428.
- (R)-S-Lactoylglutathione <=> (R)-Lactate. (R)-S-Lactoylglutathione + H2O <=> Glutathione + (R)-Lactate (R01736, EC 3.1.2.6). Catalysed by hydroxyacylglutathione hydrolase: FTV88_0523.
- O-Acetyl-L-homoserine <=> L-Homoserine. Acetyl-CoA + L-Homoserine <=> CoA + O-Acetyl-L-homoserine (R01776, EC 2.3.1.31). Catalysed by homoserine O-acetyltransferase/O-succinyltransferase: metX.
- O-Acetyl-L-homoserine <=> L-Homocysteine. O-Acetyl-L-homoserine + Thiosulfate + Thioredoxin + H+ <=> L-Homocysteine + Sulfite + Thioredoxin disulfide + Acetate (R02026). Catalysed by cystathionine gamma-synthase: FTV88_3052; O-acetylhomoserine (thiol)-lyase: FTV88_0495.
- (S)-Lactaldehyde <=> Methylglyoxal. (S)-Lactaldehyde + NAD+ <=> Methylglyoxal + NADH + H+ (R10715, EC 1.1.1.6). Catalysed by glycerol dehydrogenase: dhaD.
- Nicotinamide-beta-riboside <=> Nicotinamide D-ribonucleotide. Nicotinamide D-ribonucleotide + H2O <=> Nicotinamide-beta-riboside + Orthophosphate (R02323, EC 3.1.3.5). Catalysed by 5'/3'-nucleotidase: surE.
- Nicotinamide D-ribonucleotide <=> NAD+. ATP + Nicotinamide D-ribonucleotide <=> Diphosphate + NAD+ (R00137, EC 2.7.7.18). Catalysed by nicotinate-nucleotide adenylyltransferase: nadD.
- Deoxycytidine <=> Deoxyuridine. Deoxycytidine + H2O <=> Deoxyuridine + Ammonia (R02485, EC 3.5.4.5). Catalysed by cytidine deaminase: FTV88_1793.
- Deoxyuridine <=> dUMP. dUMP + H2O <=> Deoxyuridine + Orthophosphate (R02102, EC 3.1.3.5). Catalysed by 5'/3'-nucleotidase: surE.
- Deoxyuridine <=> Uracil. Deoxyuridine + Orthophosphate <=> Uracil + 2-Deoxy-D-ribose 1-phosphate (R02484, EC 2.4.2.2). Catalysed by pyrimidine-nucleoside phosphorylase: pdp.
- beta-D-Fructose 6-phosphate <=> alpha-D-Glucose 6-phosphate. alpha-D-Glucose 6-phosphate <=> beta-D-Fructose 6-phosphate (R02740, EC 5.3.1.9). Catalysed by glucose-6-phosphate isomerase: pgi.
- 2-Deoxy-D-ribose 1-phosphate <=> 2-Deoxy-D-ribose 5-phosphate (R02749, EC 5.4.2.7). Catalysed by phosphopentomutase: deoB.
- 2-Deoxy-D-ribose 5-phosphate <=> D-Glyceraldehyde 3-phosphate. 2-Deoxy-D-ribose 5-phosphate <=> D-Glyceraldehyde 3-phosphate + Acetaldehyde (R01066, EC 4.1.2.4). Catalysed by deoxyribose-phosphate aldolase: deoC (FTV88_1791).
- 3-Oxoacyl-[acyl-carrier protein] <=> (3R)-3-Hydroxyacyl-[acyl-carrier protein]. (3R)-3-Hydroxyacyl-[acyl-carrier protein] + NADP+ <=> 3-Oxoacyl-[acyl-carrier protein] + NADPH + H+ (R02767, EC 1.1.1.100). Catalysed by 3-oxoacyl-[acyl-carrier protein] reductase: FTV88_0562, FTV88_2018.
- (3R)-3-Hydroxyacyl-[acyl-carrier protein] <=> trans-2,3-Dehydroacyl-[acyl-carrier protein]. (3R)-3-Hydroxyacyl-[acyl-carrier protein] <=> trans-2,3-Dehydroacyl-[acyl-carrier protein] + H2O (R10208, EC 4.2.1.59). Catalysed by 3-hydroxyacyl-[acyl-carrier-protein] dehydratase: fabZ.
- UDP-N-acetylmuramoyl-L-alanine <=> UDP-N-acetylmuramoyl-L-alanyl-D-glutamate. ATP + UDP-N-acetylmuramoyl-L-alanine + D-Glutamate <=> ADP + Orthophosphate + UDP-N-acetylmuramoyl-L-alanyl-D-glutamate (R02783, EC 6.3.2.9). Catalysed by UDP-N-acetylmuramoylalanine--D-glutamate ligase: murD (FTV88_1753).
- UDP-N-acetylmuramoyl-L-alanyl-gamma-D-glutamyl-L-lysine <=> UDPMurNAc(oyl-L-Ala-D-gamma-Glu-L-Lys-D-Ala-D-Ala). ATP + UDP-N-acetylmuramoyl-L-alanyl-gamma-D-glutamyl-L-lysine + D-Alanyl-D-alanine <=> ADP + Orthophosphate + UDPMurNAc(oyl-L-Ala-D-gamma-Glu-L-Lys-D-Ala-D-Ala) (R04573, EC 6.3.2.10). Catalysed by UDP-N-acetylmuramoyl-tripeptide--D-alanyl-D-alanine ligase: murF.
- UDPMurNAc(oyl-L-Ala-D-gamma-Glu-L-Lys-D-Ala-D-Ala) <=> MurAc(oyl-L-Ala-D-gamma-Glu-L-Lys-D-Ala-D-Ala)-diphospho-undecaprenol. UDPMurNAc(oyl-L-Ala-D-gamma-Glu-L-Lys-D-Ala-D-Ala) + di-trans,poly-cis-Undecaprenyl phosphate <=> UMP + MurAc(oyl-L-Ala-D-gamma-Glu-L-Lys-D-Ala-D-Ala)-diphospho-undecaprenol (R05629, EC 2.7.8.13). Catalysed by phospho-N-acetylmuramoyl-pentapeptide-transferase: mraY.
- MurAc(oyl-L-Ala-D-gamma-Glu-L-Lys-D-Ala-D-Ala)-diphospho-undecaprenol <=> Undecaprenyl-diphospho-N-acetylmuramoyl-(N-acetylglucosamine)-L-alanyl-gamma-D-glutamyl-L-lysyl-D-alanyl-D-alanine. MurAc(oyl-L-Ala-D-gamma-Glu-L-Lys-D-Ala-D-Ala)-diphospho-undecaprenol + UDP-N-acetyl-alpha-D-glucosamine <=> Undecaprenyl-diphospho-N-acetylmuramoyl-(N-acetylglucosamine)-L-alanyl-gamma-D-glutamyl-L-lysyl-D-alanyl-D-alanine + UDP (R05662, EC 2.4.1.227). Catalysed by UDP-N-acetylglucosamine--N-acetylmuramyl-(pentapeptide) pyrophosphoryl-undecaprenol N-acetylglucosamine transferase: murG.
- Undecaprenyl-diphospho-N-acetylmuramoyl-(N-acetylglucosamine)-L-alanyl-gamma-D-glutamyl-L-lysyl-D-alanyl-D-alanine <=> Undecaprenyl-diphospho-N-acetylmuramoyl-(N-acetylglucosamine)-L-alanyl-D-isoglutaminyl-L-lysyl-D-alanyl-D-alanine. ATP + Undecaprenyl-diphospho-N-acetylmuramoyl-(N-acetylglucosamine)-L-alanyl-gamma-D-glutamyl-L-lysyl-D-alanyl-D-alanine + Ammonia <=> ADP + Orthophosphate + Undecaprenyl-diphospho-N-acetylmuramoyl-(N-acetylglucosamine)-L-alanyl-D-isoglutaminyl-L-lysyl-D-alanyl-D-alanine (R05030, EC 6.3.5.13). Catalysed by lipid II isoglutaminyl synthase (glutamine-hydrolysing): FTV88_2626; lipid II isoglutaminyl synthase (glutamine-hydrolysing): FTV88_2627.
- XTP <=> Xanthosine 5'-phosphate. XTP + H2O <=> Xanthosine 5'-phosphate + Diphosphate (R02720, EC 3.6.1.66). Catalysed by XTP/dITP diphosphohydrolase: rdgB.
- Pantetheine <=> Pantetheine 4'-phosphate. ATP + Pantetheine <=> ADP + Pantetheine 4'-phosphate (R02971, EC 2.7.1.33). Catalysed by type III pantothenate kinase: FTV88_2668, FTV88_3211.
- UDP-N-acetylmuramoyl-L-alanine <=> UDP-N-acetylmuramate. ATP + UDP-N-acetylmuramate + L-Alanine <=> ADP + Orthophosphate + UDP-N-acetylmuramoyl-L-alanine (R03193, EC 6.3.2.8). Catalysed by UDP-N-acetylmuramate--alanine ligase: FTV88_1756.
- O-Acetyl-L-homoserine <=> L-Cystathionine. O-Acetyl-L-homoserine + L-Cysteine <=> L-Cystathionine + Acetate (R03217, EC 2.5.1.48). Catalysed by cystathionine gamma-synthase: FTV88_3052.
- 2',3'-Cyclic AMP <=> 3'-AMP. 2',3'-Cyclic AMP + H2O <=> 3'-AMP (R03537, EC 3.1.4.16). Catalysed by 2',3'-cyclic-nucleotide 2'-phosphodiesterase: FTV88_0733.
- 3'-AMP <=> Adenosine. 3'-AMP + H2O <=> Adenosine + Orthophosphate (R01562, EC 3.1.3.6). Catalysed by 5'/3'-nucleotidase: surE.
- 2',3'-Cyclic UMP <=> 3'-UMP. 2',3'-Cyclic UMP + H2O <=> 3'-UMP (R03538, EC 3.1.4.16). Catalysed by 2',3'-cyclic-nucleotide 2'-phosphodiesterase: FTV88_0733.
- 3'-UMP <=> Uridine. 3'-UMP + H2O <=> Uridine + Orthophosphate (R01877, EC 3.1.3.6). Catalysed by 5'/3'-nucleotidase: surE.
- Carbamate <=> Carbamoyl phosphate. ATP + Carbamate <=> ADP + Carbamoyl phosphate (R01395, EC 6.3.5.5). Catalysed by carbamoyl-phosphate synthase large subunit: FTV88_1866, FTV88_3063; carbamoyl-phosphate synthase small subunit: FTV88_1865, FTV88_3064.
- D-Allose 6-phosphate <=> D-Allulose 6-phosphate (R09030, EC 5.3.1.6). Catalysed by ribose 5-phosphate isomerase B: rpiB.
- Hydrogen selenide <=> Selenophosphoric acid. ATP + Hydrogen selenide + H2O <=> AMP + Selenophosphoric acid + Orthophosphate (R03595, EC 2.7.9.3). Catalysed by selenide, water dikinase: selD (FTV88_0775).
- Selenophosphoric acid <=> L-Selenocysteinyl-tRNA(Sec). L-Seryl-tRNA(Sec) + Selenophosphoric acid <=> L-Selenocysteinyl-tRNA(Sec) + Orthophosphate (R08219, EC 2.9.1.1). Catalysed by L-seryl-tRNA(Ser) seleniumtransferase: selA (FTV88_0776).
- Glutaminyl-tRNA <=> L-Glutamine. ATP + L-Glutamine + tRNA(Gln) <=> AMP + Diphosphate + Glutaminyl-tRNA (R03652, EC 6.1.1.18). Catalysed by glutaminyl-tRNA synthetase: glnS (FTV88_2272).
- Glutaminyl-tRNA <=> L-Glutamyl-tRNA(Gln). Glutaminyl-tRNA + L-Glutamate + Orthophosphate + ADP <=> L-Glutamyl-tRNA(Gln) + L-Glutamine + ATP + H2O (R03905, EC 6.3.5.7). Catalysed by aspartyl-tRNA(Asn)/glutamyl-tRNA(Gln) amidotransferase subunit A: gatA (FTV88_2913); aspartyl-tRNA(Asn)/glutamyl-tRNA(Gln) amidotransferase subunit B: gatB (FTV88_2912); aspartyl-tRNA(Asn)/glutamyl-tRNA(Gln) amidotransferase subunit C: gatC (FTV88_2914).
- L-Glutamyl-tRNA(Gln) <=> L-Glutamate. ATP + L-Glutamate + tRNA(Gln) <=> AMP + Diphosphate + L-Glutamyl-tRNA(Gln) (R03651, EC 6.1.1.24). Catalysed by nondiscriminating glutamyl-tRNA synthetase: gltX.
- 2',3'-Cyclic CMP <=> 3'-CMP. 2',3'-Cyclic CMP + H2O <=> 3'-CMP (R03929, EC 3.1.4.16). Catalysed by 2',3'-cyclic-nucleotide 2'-phosphodiesterase: FTV88_0733.
- 3'-CMP <=> Cytidine. 3'-CMP + H2O <=> Cytidine + Orthophosphate (R02370, EC 3.1.3.6). Catalysed by 5'/3'-nucleotidase: surE.
- 2-Hydroxyglutarate <=> 2-Hydroxyglutaryl-CoA. Acetyl-CoA + 2-Hydroxyglutarate <=> Acetate + 2-Hydroxyglutaryl-CoA (R04000, EC 2.8.3.12). Catalysed by glutaconate CoA-transferase, subunit A: FTV88_1499; glutaconate CoA-transferase, subunit B: FTV88_1498.
- L-Selenocysteine <=> L-Selenocystathionine. O-Phosphorylhomoserine + L-Selenocysteine <=> L-Selenocystathionine + Orthophosphate (R04944, EC 2.5.1.48). Catalysed by cystathionine gamma-synthase: FTV88_3052.
- L-Selenocystathionine <=> Selenohomocysteine. L-Selenocystathionine + H2O <=> Selenohomocysteine + Ammonia + Pyruvate (R04941, EC 4.4.1.13). Catalysed by cysteine-S-conjugate beta-lyase: metC.
- Selenohomocysteine <=> L-Selenomethionine. Selenohomocysteine + 5-Methyltetrahydropteroyltri-L-glutamate <=> L-Selenomethionine + Tetrahydropteroyltri-L-glutamate (R09365, EC 2.1.1.13). Catalysed by 5-methyltetrahydrofolate--homocysteine methyltransferase: FTV88_2350.
- L-Selenomethionine <=> Selenomethionyl-tRNA(Met). ATP + L-Selenomethionine + tRNA(Met) <=> AMP + Diphosphate + Selenomethionyl-tRNA(Met) (R04773, EC 6.1.1.10). Catalysed by methionyl-tRNA synthetase: FTV88_2588.
- L-Selenocysteine <=> L-Selenocystathionine. O-Succinyl-L-homoserine + L-Selenocysteine <=> L-Selenocystathionine + Succinate (R04946, EC 2.5.1.48). Catalysed by cystathionine gamma-synthase: FTV88_3052.
- 2',3'-Cyclic GMP <=> Guanosine 3'-phosphate. 2',3'-Cyclic GMP + H2O <=> Guanosine 3'-phosphate (R05135, EC 3.1.4.16). Catalysed by 2',3'-cyclic-nucleotide 2'-phosphodiesterase: FTV88_0733.
- Guanosine 3'-phosphate <=> Guanosine. Guanosine 3'-phosphate + H2O <=> Guanosine + Orthophosphate (R02148, EC 3.1.3.6). Catalysed by 5'/3'-nucleotidase: surE.
- trans-3-Chloroallyl aldehyde <=> trans-3-Chloro-2-propene-1-ol. trans-3-Chloro-2-propene-1-ol + NAD+ <=> trans-3-Chloroallyl aldehyde + NADH + H+ (R05233, EC 1.1.1.1). Catalysed by acetaldehyde dehydrogenase / alcohol dehydrogenase: FTV88_1494; alcohol dehydrogenase: FTV88_2264.
- cis-3-Chloroallyl aldehyde <=> cis-3-Chloro-2-propene-1-ol. cis-3-Chloro-2-propene-1-ol + NAD+ <=> cis-3-Chloroallyl aldehyde + NADH + H+ (R05234, EC 1.1.1.1). Catalysed by acetaldehyde dehydrogenase / alcohol dehydrogenase: FTV88_1494; alcohol dehydrogenase: FTV88_2264.
- Cobalt-precorrin 3 <=> Cobalt-precorrin 4. Cobalt-precorrin 3 + S-Adenosyl-L-methionine <=> Cobalt-precorrin 4 + S-Adenosyl-L-homocysteine (R05809, EC 2.1.1.131). Catalysed by precorrin-3B C17-methyltransferase / cobalt-factor III methyltransferase: cobJ.
- Chlorophyll b <=> Chlorophyllide b. Chlorophyllide b + Phytyl diphosphate <=> Chlorophyll b + Diphosphate (R09067, EC 2.5.1.62). Catalysed by chlorophyll/bacteriochlorophyll a synthase: bchG.
- Propane-1,2-diol <=> Hydroxyacetone. Propane-1,2-diol + NAD+ <=> Hydroxyacetone + NADH + H+ (R10717, EC 1.1.1.6). Catalysed by glycerol dehydrogenase: dhaD.
- (S)-2-Aminobutanoate <=> 2-Oxobutanoate. (S)-2-Aminobutanoate + 2-Oxoglutarate <=> 2-Oxobutanoate + L-Glutamate (R10991, EC 2.6.1.42). Catalysed by branched-chain amino acid aminotransferase: FTV88_0228, FTV88_0906.
- (S)-2-Aminobutanoate <=> gamma-L-Glutamyl-L-2-aminobutyrate. ATP + L-Glutamate + (S)-2-Aminobutanoate <=> ADP + Orthophosphate + gamma-L-Glutamyl-L-2-aminobutyrate (R10993, EC 6.3.2.2). Catalysed by glutamate---cysteine ligase: gshAB.
- Acyl-[acyl-carrier protein] <=> Acyl phosphate. Acyl-[acyl-carrier protein] + Orthophosphate <=> Acyl phosphate + Acyl-carrier protein (R12240, EC 2.3.1.274). Catalysed by phosphate acyltransferase: plsX (FTV88_2014).
- Acyl-[acyl-carrier protein] + Malonyl-[acyl-carrier protein] <=> 3-Oxoacyl-[acyl-carrier protein] + CO2 + Acyl-carrier protein (R02768, EC 2.3.1.179). Catalysed by 3-oxoacyl-[acyl-carrier-protein] synthase II: fabF.
- Magnesium protoporphyrin monomethyl ester + S-Adenosyl-L-methionine + H2O <=> 13(1)-Hydroxy-magnesium-protoporphyrin IX 13-monomethyl ester + 5'-Deoxyadenosine + L-Methionine (R06268, EC 1.21.98.3). Catalysed by anaerobic magnesium-protoporphyrin IX monomethyl ester cyclase: bchE (FTV88_2640).
- 13(1)-Hydroxy-magnesium-protoporphyrin IX 13-monomethyl ester + S-Adenosyl-L-methionine <=> 13(1)-Oxo-magnesium-protoporphyrin IX 13-monomethyl ester + 5'-Deoxyadenosine + L-Methionine (R06269, EC 1.21.98.3). Catalysed by anaerobic magnesium-protoporphyrin IX monomethyl ester cyclase: bchE.
- 13(1)-Oxo-magnesium-protoporphyrin IX 13-monomethyl ester + S-Adenosyl-L-methionine <=> Divinylprotochlorophyllide + 5'-Deoxyadenosine + L-Methionine (R06270, EC 1.21.98.3). Catalysed by anaerobic magnesium-protoporphyrin IX monomethyl ester cyclase: bchE.

[Other genes on the map]
- atpB (FTV88_0950): ATP synthase F0, A subunit [K02108]
- atpF (FTV88_0952): ATP synthase F0, B subunit [K02109]
- atpE (FTV88_0951): ATP synthase F0, C subunit [K02110]
- atpA (FTV88_0954): F1 ATP synthase subunit alpha [K02111; EC 7.1.2.2, 7.2.2.1]
- atpD (FTV88_0956): ATP synthase F1, beta subunit [K02112; EC 7.1.2.2, 7.2.2.1]
- atpH (FTV88_0953): ATP synthase F1, delta subunit [K02113]
- atpC (FTV88_0957): ATP synthase F1 Epsilon subunit [K02114]
- atpG (FTV88_0955): ATP synthase F1, gamma subunit [K02115]
- petB (FTV88_2632): cytochrome b6, PetB [K02635]
- petD (FTV88_2633): Subunit IV of cytochrome bc complex, PetD [K02637]
- FTV88_0289: NAD(P)/FAD-dependent oxidoreductase [K03885; EC 1.6.5.9]
- FTV88_2407: NAD(P)/FAD-dependent oxidoreductase [K03885; EC 1.6.5.9]
- FTV88_2695: penicillin-binding 1A family protein [K05366; EC 2.4.99.28, 3.4.16.4]
- mrdA (FTV88_1112): peptidoglycan glycosyltransferase [K05515; EC 3.4.16.4]
- FTV88_0342: D-alanyl-D-alanine carboxypeptidase [K07258; EC 3.4.16.4]
- dacC (FTV88_2131): D-alanyl-D-alanine carboxypeptidase [K07258; EC 3.4.16.4]
- spoVD (FTV88_1749): stage V sporulation protein D [K08384]
- petJ (FTV88_2629): 18 kDa cytochrome c553, PetJ [K08738]
- FTV88_0768: PBP1A family penicillin-binding protein [K12555; EC 2.4.99.28, 3.4.16.4]
- FTV88_3344: PBP1A family penicillin-binding protein [K12555; EC 2.4.99.28, 3.4.16.4]
- doxX (FTV88_0610): DoxX family membrane protein [K16937; EC 1.8.5.2]

The pathway described above: Metabolic pathways - Heliorestis convoluta
KEGG pathway hcv01100

[Modules complete in this genome]
- Lysine biosynthesis, DAP dehydrogenase pathway, aspartate => lysine (M00526)
- Lysine biosynthesis, DAP aminotransferase pathway, aspartate => lysine (M00527)
- Valine/isoleucine biosynthesis, pyruvate => valine / 2-oxobutanoate => isoleucine (M00019)
- Cysteine biosynthesis, serine => cysteine (M00021)
- Shikimate pathway, phosphoenolpyruvate + erythrose-4P => chorismate (M00022)
- Tryptophan biosynthesis, chorismate => tryptophan (M00023)
- C10-C20 isoprenoid biosynthesis, bacteria (M00364)
- Histidine biosynthesis, PRPP => histidine (M00026)
- Ornithine biosynthesis, glutamate => ornithine (M00028)
- De novo purine biosynthesis, PRPP + glutamine => IMP (M00048)
- Adenine ribonucleotide biosynthesis, IMP => ADP,ATP (M00049)
- Guanine ribonucleotide biosynthesis, IMP => GDP,GTP (M00050)
- Pyrimidine ribonucleotide biosynthesis, UMP => UDP/UTP,CDP/CTP (M00052)
- Polyamine biosynthesis, arginine => agmatine => putrescine => spermidine (M00133)
- C1-unit interconversion, prokaryotes (M00140)
- Citrate cycle, second carbon oxidation, 2-oxoglutarate => oxaloacetate (M00011)
- Glycolysis, core module involving three-carbon compounds (M00002)
- PRPP biosynthesis, ribose-5P => PRPP (M00005)
- Glycolysis (Embden-Meyerhof pathway), glucose => pyruvate (M00001)
- NAD biosynthesis, aspartate => quinolinate => NAD (M00115)
- Pantothenate biosynthesis, valine/L-aspartate => pantothenate (M00119)
- Pentose phosphate pathway, non-oxidative phase, fructose-6P => ribose-5P (M00007)
- Proline biosynthesis, glutamate => proline (M00015)
- Methionine biosynthesis, aspartate => homoserine => methionine (M00017)
- Threonine biosynthesis, aspartate => homoserine => threonine (M00018)
- Coenzyme A biosynthesis, pantothenate => CoA (M00120)
- Biotin biosynthesis, pimeloyl-ACP/CoA => biotin (M00123)
- C5 isoprenoid biosynthesis, non-mevalonate pathway (M00096)
- Isoleucine biosynthesis, threonine => 2-oxobutanoate => isoleucine (M00570)
- F-type ATPase, prokaryotes and chloroplasts (M00157)
- Phosphate acetyltransferase-acetate kinase pathway, acetyl-CoA => acetate (M00579)
- Leucine biosynthesis, 2-oxoisovalerate => 2-oxoisocaproate (M00432)
- Fatty acid biosynthesis, initiation (M00082)
- Fatty acid biosynthesis, elongation (M00083)
- CAM (Crassulacean acid metabolism), dark (M00168)
- Phosphatidylethanolamine (PE) biosynthesis, PA => PS => PE (M00093)
- Nitrogen fixation, nitrogen => ammonia (M00175)
- Arginine biosynthesis, ornithine => arginine (M00844)
- Heme biosynthesis, archaea, siroheme => heme (M00847)
- UDP-GlcNAc biosynthesis, prokaryotes, Fru-6P => UDP-GlcNAc (M00909)
- Pyridoxal phosphate biosynthesis, R5P + glyceraldehyde-3P + glutamine => pyridoxal-P (M00916)
- UDP-MurNAc biosynthesis, Fru-6P => UDP-MurNAc (M00995)
- UDP-GlcA/GalA biosynthesis, UDP-Glc => UDP-GlcA => UDP-GalA (M00999)
- UDP-ManNAcA biosynthesis, UDP-GlcNAc => UDP-ManNAcA (M01014)

[Related pathways]
- Glycolysis / Gluconeogenesis; Citrate cycle (TCA cycle); Pentose phosphate pathway; Pentose and glucuronate interconversions; Fructose and mannose metabolism; Galactose metabolism; Ascorbate and aldarate metabolism; Fatty acid biosynthesis; Fatty acid degradation; Ubiquinone and other terpenoid-quinone biosynthesis; Oxidative phosphorylation; Arginine biosynthesis; Purine metabolism; Pyrimidine metabolism; Alanine, aspartate and glutamate metabolism; Glycine, serine and threonine metabolism; Monobactam biosynthesis; Cysteine and methionine metabolism; Valine, leucine and isoleucine degradation; Valine, leucine and isoleucine biosynthesis; Lysine biosynthesis; Lysine degradation; Arginine and proline metabolism; Carbapenem biosynthesis; Histidine metabolism; Tyrosine metabolism; Phenylalanine metabolism; Benzoate degradation; Tryptophan metabolism; Phenylalanine, tyrosine and tryptophan biosynthesis; Novobiocin biosynthesis; beta-Alanine metabolism; Taurine and hypotaurine metabolism; Selenocompound metabolism; D-Amino acid metabolism; Glutathione metabolism; Starch and sucrose metabolism; Amino sugar and nucleotide sugar metabolism; Streptomycin biosynthesis; O-Antigen nucleotide sugar biosynthesis; O-Antigen repeat unit biosynthesis; Exopolysaccharide biosynthesis; Peptidoglycan biosynthesis; Teichoic acid biosynthesis; Glycerolipid metabolism; Glycerophospholipid metabolism; Pyruvate metabolism; Chloroalkane and chloroalkene degradation; Naphthalene degradation; Glyoxylate and dicarboxylate metabolism; Nitrotoluene degradation; Propanoate metabolism; Butanoate metabolism; C5-Branched dibasic acid metabolism; One carbon pool by folate; Methane metabolism; Carbon fixation by Calvin cycle; Other carbon fixation pathways; Thiamine metabolism; Riboflavin metabolism; Vitamin B6 metabolism; Nicotinate and nicotinamide metabolism; Pantothenate and CoA biosynthesis; Biotin metabolism; Folate biosynthesis; Porphyrin metabolism; Terpenoid backbone biosynthesis; Carotenoid biosynthesis; Nitrogen metabolism; Sulfur metabolism; Biosynthesis of various plant secondary metabolites
